# Biosynthesis of amino acids - Pseudomonas rhizosphaerae
KEGG pathway prh01230
Organism: Pseudomonas rhizosphaerae (Prokaryotes > Bacteria > other Gammaproteobacteria > Pseudomonas)
The steps and any description are KEGG's general ones. This genome's genes are matched to them by orthology.
Class: Pathway map

This map presents a modular architecture of the biosynthesis pathways of twenty amino acids, which may be viewed as consisting of the core part and its extensions. The core part is the KEGG module for conversion of three-carbon compounds from glyceraldehyde-3P to pyruvate, together with the pathways around serine and glycine. This KEGG module is the most conserved one in the KEGG MODULE database and is found in almost all the completely sequenced genomes. The extensions are the pathways containing the reaction modules RM001, RM033, RM032, and RM002 for biosynthesis of branched-chain amino acids (left) and basic amino acids (bottom), and the pathways for biosynthesis of histidine and aromatic amino acids (top right). It is interesting to note that the so-called essential amino acids that cannot be synthesized in human and other organisms generally appear in these extensions. Furthermore, the bottom extension of basic amino acids appears to be most divergent containing multiple pathways for lysine biosynthesis and multiple gene sets for arginine biosynthesis.

Valine/isoleucine biosynthesis, pyruvate => valine / 2-oxobutanoate => isoleucine (module M00019, complete in this genome):
1) Pyruvate => (S)-2-Acetolactate. (S)-2-Acetolactate + CO2 <=> 2 Pyruvate (R00226, EC 2.2.1.6). Catalysed by acetolactate synthase I/II/III large subunit: LT40_12255, LT40_12995; acetolactate synthase I/III small subunit: ilvH (LT40_12990).
2) (S)-2-Acetolactate <=> 3-Hydroxy-3-methyl-2-oxobutanoic acid (R05071, EC 1.1.1.86). Catalysed by ketol-acid reductoisomerase: LT40_12985.
3) 3-Hydroxy-3-methyl-2-oxobutanoic acid => (R)-2,3-Dihydroxy-3-methylbutanoate. (R)-2,3-Dihydroxy-3-methylbutanoate + NADP+ <=> 3-Hydroxy-3-methyl-2-oxobutanoic acid + NADPH + H+ (R04440, EC 1.1.1.86). Catalysed by ketol-acid reductoisomerase: LT40_12985.
* Alternative to steps 2-3: (S)-2-Acetolactate => (R)-2,3-Dihydroxy-3-methylbutanoate. (R)-2,3-Dihydroxy-3-methylbutanoate + NADP+ <=> (S)-2-Acetolactate + NADPH + H+ (R04439, EC 1.1.1.86). Catalysed by ketol-acid reductoisomerase: LT40_12985.
4) (R)-2,3-Dihydroxy-3-methylbutanoate => 3-Methyl-2-oxobutanoic acid. (R)-2,3-Dihydroxy-3-methylbutanoate <=> 3-Methyl-2-oxobutanoic acid + H2O (R04441, EC 4.2.1.9). Catalysed by dihydroxy-acid dehydratase: LT40_14995.
5) 3-Methyl-2-oxobutanoic acid <=> L-Valine. L-Valine + 2-Oxoglutarate <=> 3-Methyl-2-oxobutanoic acid + L-Glutamate (R01214, EC 2.6.1.42). Catalysed by branched-chain amino acid aminotransferase: LT40_09770.
6) New starting compound: 2-Oxobutanoate => (S)-2-Aceto-2-hydroxybutanoate. Pyruvate + 2-Oxobutanoate <=> (S)-2-Aceto-2-hydroxybutanoate + CO2 (R08648, EC 2.2.1.6). Catalysed by acetolactate synthase I/II/III large subunit: LT40_12255, LT40_12995; acetolactate synthase I/III small subunit: ilvH.
7) (S)-2-Aceto-2-hydroxybutanoate <=> (R)-3-Hydroxy-3-methyl-2-oxopentanoate (R05069, EC 1.1.1.86). Catalysed by ketol-acid reductoisomerase: LT40_12985.
8) (R)-3-Hydroxy-3-methyl-2-oxopentanoate => (R)-2,3-Dihydroxy-3-methylpentanoate. (R)-2,3-Dihydroxy-3-methylpentanoate + NADP+ <=> (R)-3-Hydroxy-3-methyl-2-oxopentanoate + NADPH + H+ (R05068, EC 1.1.1.86). Catalysed by ketol-acid reductoisomerase: LT40_12985.
9) (R)-2,3-Dihydroxy-3-methylpentanoate => (S)-3-Methyl-2-oxopentanoic acid. (R)-2,3-Dihydroxy-3-methylpentanoate <=> (S)-3-Methyl-2-oxopentanoic acid + H2O (R05070, EC 4.2.1.9). Catalysed by dihydroxy-acid dehydratase: LT40_14995.
10) (S)-3-Methyl-2-oxopentanoic acid <=> L-Isoleucine. L-Isoleucine + 2-Oxoglutarate <=> (S)-3-Methyl-2-oxopentanoic acid + L-Glutamate (R02199, EC 2.6.1.42). Catalysed by branched-chain amino acid aminotransferase: LT40_09770.

Lysine biosynthesis, succinyl-DAP pathway, aspartate => lysine (module M00016, complete in this genome):
1) L-Aspartate => 4-Phospho-L-aspartate. ATP + L-Aspartate <=> ADP + 4-Phospho-L-aspartate (R00480, EC 2.7.2.4). Catalysed by aspartate kinase: LT40_01140.
2) 4-Phospho-L-aspartate => L-Aspartate 4-semialdehyde. L-Aspartate 4-semialdehyde + Orthophosphate + NADP+ <=> 4-Phospho-L-aspartate + NADPH + H+ (R02291, EC 1.2.1.11). Catalysed by aspartate-semialdehyde dehydrogenase: LT40_05645.
3) L-Aspartate 4-semialdehyde => (2S,4S)-4-Hydroxy-2,3,4,5-tetrahydrodipicolinate. L-Aspartate 4-semialdehyde + Pyruvate <=> (2S,4S)-4-Hydroxy-2,3,4,5-tetrahydrodipicolinate + H2O (R10147, EC 4.3.3.7). Catalysed by 4-hydroxy-tetrahydrodipicolinate synthase: LT40_00165, LT40_07225, LT40_08235.
4) (2S,4S)-4-Hydroxy-2,3,4,5-tetrahydrodipicolinate => 2,3,4,5-Tetrahydrodipicolinate. 2,3,4,5-Tetrahydrodipicolinate + NAD+ + H2O <=> (2S,4S)-4-Hydroxy-2,3,4,5-tetrahydrodipicolinate + NADH + H+ (R04198, EC 1.17.1.8). Catalysed by 4-hydroxy-tetrahydrodipicolinate reductase: LT40_13215. Alternatively: 2,3,4,5-Tetrahydrodipicolinate + NADP+ + H2O <=> (2S,4S)-4-Hydroxy-2,3,4,5-tetrahydrodipicolinate + NADPH + H+ (R04199, EC 1.17.1.8). Catalysed by 4-hydroxy-tetrahydrodipicolinate reductase: LT40_13215.
5) 2,3,4,5-Tetrahydrodipicolinate => N-Succinyl-2-L-amino-6-oxoheptanedioate. Succinyl-CoA + 2,3,4,5-Tetrahydrodipicolinate + H2O <=> CoA + N-Succinyl-2-L-amino-6-oxoheptanedioate (R04365, EC 2.3.1.117). Catalysed by 2,3,4,5-tetrahydropyridine-2,6-dicarboxylate N-succinyltransferase: LT40_00365.
6) N-Succinyl-2-L-amino-6-oxoheptanedioate => N-Succinyl-LL-2,6-diaminoheptanedioate. N-Succinyl-LL-2,6-diaminoheptanedioate + 2-Oxoglutarate <=> N-Succinyl-2-L-amino-6-oxoheptanedioate + L-Glutamate (R04475, EC 2.6.1.17). Catalysed by acetylornithine/N-succinyldiaminopimelate aminotransferase: LT40_14150; N-succinyldiaminopimelate aminotransferase: LT40_00395.
7) N-Succinyl-LL-2,6-diaminoheptanedioate => LL-2,6-Diaminoheptanedioate. N-Succinyl-LL-2,6-diaminoheptanedioate + H2O <=> Succinate + LL-2,6-Diaminoheptanedioate (R02734, EC 3.5.1.18). Catalysed by succinyl-diaminopimelate desuccinylase: LT40_10665, LT40_20935.
8) LL-2,6-Diaminoheptanedioate <=> meso-2,6-Diaminoheptanedioate (R02735, EC 5.1.1.7). Catalysed by diaminopimelate epimerase: LT40_17005.
9) meso-2,6-Diaminoheptanedioate => L-Lysine. meso-2,6-Diaminoheptanedioate <=> L-Lysine + CO2 (R00451, EC 4.1.1.20). Catalysed by diaminopimelate decarboxylase: LT40_17010.

Histidine biosynthesis, PRPP => histidine (module M00026, complete in this genome):
1) 5-Phospho-alpha-D-ribose 1-diphosphate => 1-(5-Phospho-D-ribosyl)-ATP. 1-(5-Phospho-D-ribosyl)-ATP + Diphosphate <=> ATP + 5-Phospho-alpha-D-ribose 1-diphosphate (R01071, EC 2.4.2.17). Catalysed by ATP phosphoribosyltransferase: hisG (LT40_03895); ATP phosphoribosyltransferase regulatory subunit: hisZ (LT40_14045).
2) 1-(5-Phospho-D-ribosyl)-ATP => Phosphoribosyl-AMP. 1-(5-Phospho-D-ribosyl)-ATP + H2O <=> Phosphoribosyl-AMP + Diphosphate (R04035, EC 3.6.1.31). Catalysed by phosphoribosyl-ATP pyrophosphohydrolase: LT40_14580.
3) Phosphoribosyl-AMP => 5-(5-Phospho-D-ribosylaminoformimino)-1-(5-phosphoribosyl)-imidazole-4-carboxamide. Phosphoribosyl-AMP + H2O <=> 5-(5-Phospho-D-ribosylaminoformimino)-1-(5-phosphoribosyl)-imidazole-4-carboxamide (R04037, EC 3.5.4.19). Catalysed by phosphoribosyl-AMP cyclohydrolase: hisI (LT40_14575).
4) 5-(5-Phospho-D-ribosylaminoformimino)-1-(5-phosphoribosyl)-imidazole-4-carboxamide <=> N-(5'-Phospho-D-1'-ribulosylformimino)-5-amino-1-(5''-phospho-D-ribosyl)-4-imidazolecarboxamide (R04640, EC 5.3.1.16). Catalysed by phosphoribosylformimino-5-aminoimidazole carboxamide ribotide isomerase: LT40_15135.
5) N-(5'-Phospho-D-1'-ribulosylformimino)-5-amino-1-(5''-phospho-D-ribosyl)-4-imidazolecarboxamide => D-erythro-1-(Imidazol-4-yl)glycerol 3-phosphate. N-(5'-Phospho-D-1'-ribulosylformimino)-5-amino-1-(5''-phospho-D-ribosyl)-4-imidazolecarboxamide + L-Glutamine <=> D-erythro-1-(Imidazol-4-yl)glycerol 3-phosphate + 1-(5'-Phosphoribosyl)-5-amino-4-imidazolecarboxamide + L-Glutamate (R04558, EC 4.3.2.10). Catalysed by imidazole glycerol-phosphate synthase subunit HisF: LT40_15130; imidazole glycerol-phosphate synthase subunit HisH: hisH (LT40_15145).
6) D-erythro-1-(Imidazol-4-yl)glycerol 3-phosphate => 3-(Imidazol-4-yl)-2-oxopropyl phosphate. D-erythro-1-(Imidazol-4-yl)glycerol 3-phosphate <=> 3-(Imidazol-4-yl)-2-oxopropyl phosphate + H2O (R03457, EC 4.2.1.19). Catalysed by imidazoleglycerol-phosphate dehydratase: LT40_15150.
7) 3-(Imidazol-4-yl)-2-oxopropyl phosphate => L-Histidinol phosphate. L-Histidinol phosphate + 2-Oxoglutarate <=> 3-(Imidazol-4-yl)-2-oxopropyl phosphate + L-Glutamate (R03243, EC 2.6.1.9). Catalysed by histidinol-phosphate aminotransferase: LT40_03905, LT40_06210.
8) L-Histidinol phosphate => L-Histidinol. L-Histidinol phosphate + H2O <=> L-Histidinol + Orthophosphate (R03013, EC 3.1.3.15). Catalysed by histidinol-phosphatase: LT40_05675, LT40_15525.
9) L-Histidinol => L-Histidinal. L-Histidinol + NAD+ <=> L-Histidinal + NADH + H+ (R03012, EC 1.1.1.23). Catalysed by histidinol dehydrogenase: LT40_03900.
10) L-Histidinal => L-Histidine. L-Histidinal + H2O + NAD+ <=> L-Histidine + NADH + H+ (R01163, EC 1.1.1.23). Catalysed by histidinol dehydrogenase: LT40_03900.

Shikimate pathway, phosphoenolpyruvate + erythrose-4P => chorismate (module M00022, complete in this genome):
1) Phosphoenolpyruvate + D-Erythrose 4-phosphate => 2-Dehydro-3-deoxy-D-arabino-heptonate 7-phosphate. Phosphoenolpyruvate + D-Erythrose 4-phosphate + H2O <=> 2-Dehydro-3-deoxy-D-arabino-heptonate 7-phosphate + Orthophosphate (R01826, EC 2.5.1.54). Catalysed by 3-deoxy-7-phosphoheptulonate synthase: LT40_01885, LT40_12480.
2) 2-Dehydro-3-deoxy-D-arabino-heptonate 7-phosphate => 3-Dehydroquinate. 2-Dehydro-3-deoxy-D-arabino-heptonate 7-phosphate <=> 3-Dehydroquinate + Orthophosphate (R03083, EC 4.2.3.4). Catalysed by 3-dehydroquinate synthase: LT40_14460.
3) 3-Dehydroquinate => 3-Dehydroshikimate. 3-Dehydroquinate <=> 3-Dehydroshikimate + H2O (R03084, EC 4.2.1.10). Catalysed by 3-dehydroquinate dehydratase II: LT40_10555.
4) 3-Dehydroshikimate => Shikimate. Shikimate + NADP+ <=> 3-Dehydroshikimate + NADPH + H+ (R02413, EC 1.1.1.25). Catalysed by shikimate dehydrogenase: LT40_02840, aroE (LT40_16200).
5) Shikimate => Shikimate 3-phosphate. ATP + Shikimate <=> ADP + Shikimate 3-phosphate (R02412, EC 2.7.1.71). Catalysed by shikimate kinase: LT40_14465.
6) Shikimate 3-phosphate => 5-O-(1-Carboxyvinyl)-3-phosphoshikimate. Phosphoenolpyruvate + Shikimate 3-phosphate <=> Orthophosphate + 5-O-(1-Carboxyvinyl)-3-phosphoshikimate (R03460, EC 2.5.1.19). Catalysed by cyclohexadieny/prephenate dehydrogenase / 3-phosphoshikimate 1-carboxyvinyltransferase: LT40_06215.
7) 5-O-(1-Carboxyvinyl)-3-phosphoshikimate => Chorismate. 5-O-(1-Carboxyvinyl)-3-phosphoshikimate <=> Chorismate + Orthophosphate (R01714, EC 4.2.3.5). Catalysed by chorismate synthase: LT40_01300.

Tryptophan biosynthesis, chorismate => tryptophan (module M00023, complete in this genome):
1) Chorismate => Anthranilate. Chorismate + Ammonia <=> Anthranilate + Pyruvate + H2O (R00985, EC 4.1.3.27). Catalysed by anthranilate synthase component I: LT40_18470; anthranilate synthase component II: LT40_18475. Alternatively: Chorismate + L-Glutamine <=> Anthranilate + Pyruvate + L-Glutamate (R00986, EC 4.1.3.27). Catalysed by anthranilate synthase component I: LT40_18470; anthranilate synthase component II: LT40_18475.
2) Anthranilate => N-(5-Phospho-D-ribosyl)anthranilate. N-(5-Phospho-D-ribosyl)anthranilate + Diphosphate <=> Anthranilate + 5-Phospho-alpha-D-ribose 1-diphosphate (R01073, EC 2.4.2.18). Catalysed by anthranilate phosphoribosyltransferase: trpD (LT40_18480).
3) N-(5-Phospho-D-ribosyl)anthranilate <=> 1-(2-Carboxyphenylamino)-1-deoxy-D-ribulose 5-phosphate (R03509, EC 5.3.1.24). Catalysed by phosphoribosylanthranilate isomerase: LT40_00975.
4) 1-(2-Carboxyphenylamino)-1-deoxy-D-ribulose 5-phosphate => Indoleglycerol phosphate. 1-(2-Carboxyphenylamino)-1-deoxy-D-ribulose 5-phosphate <=> Indoleglycerol phosphate + CO2 + H2O (R03508, EC 4.1.1.48). Catalysed by indole-3-glycerol phosphate synthase: trpC (LT40_18485).
5) Indoleglycerol phosphate => L-Tryptophan. L-Serine + Indoleglycerol phosphate <=> L-Tryptophan + D-Glyceraldehyde 3-phosphate + H2O (R02722, EC 4.2.1.20). Catalysed by tryptophan synthase alpha chain: trpA (LT40_16175); tryptophan synthase beta chain: LT40_16170.

Ornithine biosynthesis, glutamate => ornithine (module M00028, complete in this genome):
1) L-Glutamate => N-Acetyl-L-glutamate. Acetyl-CoA + L-Glutamate <=> CoA + N-Acetyl-L-glutamate (R00259, EC 2.3.1.1). Catalysed by glutamate N-acetyltransferase / amino-acid N-acetyltransferase: argJ (LT40_04145); amino-acid N-acetyltransferase: LT40_17440.
2) N-Acetyl-L-glutamate => N-Acetyl-L-glutamate 5-phosphate. ATP + N-Acetyl-L-glutamate <=> ADP + N-Acetyl-L-glutamate 5-phosphate (R02649, EC 2.7.2.8). Catalysed by acetylglutamate kinase: LT40_16790.
3) N-Acetyl-L-glutamate 5-phosphate => N-Acetyl-L-glutamate 5-semialdehyde. N-Acetyl-L-glutamate 5-semialdehyde + Orthophosphate + NADP+ <=> N-Acetyl-L-glutamate 5-phosphate + NADPH + H+ (R03443, EC 1.2.1.38). Catalysed by N-acetyl-gamma-glutamyl-phosphate reductase: LT40_18525.
4) N-Acetyl-L-glutamate 5-semialdehyde => N-Acetylornithine. N-Acetylornithine + 2-Oxoglutarate <=> N-Acetyl-L-glutamate 5-semialdehyde + L-Glutamate (R02283, EC 2.6.1.11). Catalysed by acetylornithine/N-succinyldiaminopimelate aminotransferase: LT40_14150.
5) N-Acetylornithine => L-Ornithine. N-Acetylornithine + H2O <=> Acetate + L-Ornithine (R00669, EC 3.5.1.16). Catalysed by acetylornithine deacetylase: LT40_03505, LT40_10640, LT40_17435. Alternatively: N-Acetylornithine + L-Glutamate <=> L-Ornithine + N-Acetyl-L-glutamate (R02282, EC 2.3.1.35). Catalysed by glutamate N-acetyltransferase / amino-acid N-acetyltransferase: argJ.

Glycolysis, core module involving three-carbon compounds (module M00002, complete in this genome):
1) Glycerone phosphate <=> D-Glyceraldehyde 3-phosphate. D-Glyceraldehyde 3-phosphate <=> Glycerone phosphate (R01015, EC 5.3.1.1). Catalysed by triosephosphate isomerase (TIM): LT40_13165.
2) D-Glyceraldehyde 3-phosphate <=> 3-Phospho-D-glyceroyl phosphate. D-Glyceraldehyde 3-phosphate + Orthophosphate + NAD+ <=> 3-Phospho-D-glyceroyl phosphate + NADH + H+ (R01061, EC 1.2.1.12). Catalysed by glyceraldehyde 3-phosphate dehydrogenase (phosphorylating): gapA (LT40_03245), LT40_07490.
3) 3-Phospho-D-glyceroyl phosphate <=> 3-Phospho-D-glycerate. ATP + 3-Phospho-D-glycerate <=> ADP + 3-Phospho-D-glyceroyl phosphate (R01512, EC 2.7.2.3). Catalysed by phosphoglycerate kinase: LT40_17625.
4) 3-Phospho-D-glycerate <=> 2-Phospho-D-glycerate. 2-Phospho-D-glycerate <=> 3-Phospho-D-glycerate (R01518, EC 5.4.2.12). Catalysed by 2,3-bisphosphoglycerate-independent phosphoglycerate mutase: LT40_14755.
5) 2-Phospho-D-glycerate <=> Phosphoenolpyruvate. 2-Phospho-D-glycerate <=> Phosphoenolpyruvate + H2O (R00658, EC 4.2.1.11). Catalysed by enolase 1/2/3: eno (LT40_00510).
6) Phosphoenolpyruvate => Pyruvate. ATP + Pyruvate <=> ADP + Phosphoenolpyruvate (R00200, EC 2.7.1.40). Catalysed by pyruvate kinase: LT40_04795.

Threonine biosynthesis, aspartate => homoserine => threonine (module M00018, complete in this genome):
1) L-Aspartate => 4-Phospho-L-aspartate. Reaction R00480 (LT40_01140), as in step 1 of module M00016.
2) 4-Phospho-L-aspartate => L-Aspartate 4-semialdehyde. Reaction R02291 (LT40_05645), as in step 2 of module M00016.
3) L-Aspartate 4-semialdehyde => L-Homoserine. L-Homoserine + NAD+ <=> L-Aspartate 4-semialdehyde + NADH + H+ (R01773, EC 1.1.1.3). Catalysed by homoserine dehydrogenase: LT40_20715. Alternatively: L-Homoserine + NADP+ <=> L-Aspartate 4-semialdehyde + NADPH + H+ (R01775, EC 1.1.1.3). Catalysed by homoserine dehydrogenase: LT40_20715.
4) L-Homoserine => O-Phospho-L-homoserine. ATP + L-Homoserine <=> ADP + O-Phospho-L-homoserine (R01771, EC 2.7.1.39). Catalysed by homoserine kinase type II: LT40_15970.
5) O-Phospho-L-homoserine => L-Threonine. O-Phospho-L-homoserine + H2O <=> L-Threonine + Orthophosphate (R01466, EC 4.2.3.1). Catalysed by threonine synthase: LT40_20720.

Pentose phosphate pathway, non-oxidative phase, fructose-6P => ribose-5P (module M00007, complete in this genome):
1) D-Fructose 6-phosphate + D-Glyceraldehyde 3-phosphate <=> D-Erythrose 4-phosphate + D-Xylulose 5-phosphate (R01067, EC 2.2.1.1). Catalysed by transketolase: LT40_04540, LT40_04545, LT40_11220, LT40_17615.
2) D-Erythrose 4-phosphate + D-Fructose 6-phosphate <=> Sedoheptulose 7-phosphate + D-Glyceraldehyde 3-phosphate. Sedoheptulose 7-phosphate + D-Glyceraldehyde 3-phosphate <=> D-Erythrose 4-phosphate + D-Fructose 6-phosphate (R08575, EC 2.2.1.2). Catalysed by transaldolase: LT40_12285.
3) Sedoheptulose 7-phosphate + D-Glyceraldehyde 3-phosphate <=> D-Ribose 5-phosphate + D-Xylulose 5-phosphate (R01641, EC 2.2.1.1). Catalysed by transketolase: LT40_04540, LT40_04545, LT40_11220, LT40_17615.
4) D-Xylulose 5-phosphate <=> D-Ribulose 5-phosphate. D-Ribulose 5-phosphate <=> D-Xylulose 5-phosphate (R01529, EC 5.1.3.1). Catalysed by ribulose-phosphate 3-epimerase: LT40_18460.
5) D-Ribulose 5-phosphate <=> D-Ribose 5-phosphate. D-Ribose 5-phosphate <=> D-Ribulose 5-phosphate (R01056, EC 5.3.1.6). Catalysed by ribose 5-phosphate isomerase A: LT40_15540.

Serine biosynthesis, glycerate-3P => serine (module M00020, complete in this genome):
1) 3-Phospho-D-glycerate <=> 3-Phosphonooxypyruvate. 3-Phospho-D-glycerate + NAD+ <=> 3-Phosphonooxypyruvate + NADH + H+ (R01513, EC 1.1.1.95). Catalysed by D-3-phosphoglycerate dehydrogenase / 2-oxoglutarate reductase: LT40_07975, LT40_17360.
2) 3-Phosphonooxypyruvate <=> O-Phospho-L-serine. O-Phospho-L-serine + 2-Oxoglutarate <=> 3-Phosphonooxypyruvate + L-Glutamate (R04173, EC 2.6.1.52). Catalysed by phosphoserine aminotransferase: LT40_06200.
3) O-Phospho-L-serine => L-Serine. O-Phospho-L-serine + H2O <=> L-Serine + Orthophosphate (R00582, EC 3.1.3.3). Catalysed by phosphoserine phosphatase: LT40_14190.

Phenylalanine biosynthesis, chorismate => phenylpyruvate => phenylalanine (module M00024, complete in this genome):
1) Chorismate <=> Prephenate (R01715, EC 5.4.99.5). Catalysed by chorismate mutase / prephenate dehydratase: LT40_06205.
2) Prephenate => Phenylpyruvate. Prephenate <=> Phenylpyruvate + H2O + CO2 (R01373, EC 4.2.1.51). Catalysed by chorismate mutase / prephenate dehydratase: LT40_06205.
3) Phenylpyruvate => L-Phenylalanine. L-Phenylalanine + 2-Oxoglutarate <=> Phenylpyruvate + L-Glutamate (R00694, EC 2.6.1.57, 2.6.1.9). Catalysed by histidinol-phosphate aminotransferase: LT40_03905, LT40_06210; aromatic-amino-acid transaminase: LT40_05315.

Tyrosine biosynthesis, chorismate => arogenate => tyrosine (module M00040, complete in this genome):
1) Chorismate => Prephenate. Reaction R01715 (LT40_06205), as in step 1 of module M00024.
2) Prephenate => L-Arogenate. Oxaloacetate + L-Arogenate <=> L-Aspartate + Prephenate (R01731, EC 2.6.1.57). Catalysed by aromatic-amino-acid transaminase: LT40_05315.
3) L-Arogenate => L-Tyrosine. L-Arogenate + NAD+ <=> L-Tyrosine + CO2 + NADH + H+ (R00732, EC 1.3.1.43). Catalysed by cyclohexadieny/prephenate dehydrogenase / 3-phosphoshikimate 1-carboxyvinyltransferase: LT40_06215.

Citrate cycle, first carbon oxidation, oxaloacetate => 2-oxoglutarate (module M00010, complete in this genome):
1) Oxaloacetate + Acetyl-CoA => Citrate. Citrate + CoA <=> Acetyl-CoA + H2O + Oxaloacetate (R00351, EC 2.3.3.1, 2.3.3.5). Catalysed by citrate synthase: gltA (LT40_12850); 2-methylcitrate synthase: LT40_11425.
2) Citrate => Isocitrate. Citrate <=> cis-Aconitate + H2O (R01325, EC 4.2.1.3). Catalysed by aconitate hydratase 2 / 2-methylisocitrate dehydratase: LT40_06085; aconitate hydratase A / 2-methylisocitrate dehydratase: LT40_06910. Then: Isocitrate <=> cis-Aconitate + H2O (R01900, EC 4.2.1.3). Catalysed by aconitate hydratase 2 / 2-methylisocitrate dehydratase: LT40_06085; aconitate hydratase A / 2-methylisocitrate dehydratase: LT40_06910. Alternatively: Citrate <=> Isocitrate (R01324, EC 4.2.1.3). Catalysed by aconitate hydratase 2 / 2-methylisocitrate dehydratase: LT40_06085; aconitate hydratase A / 2-methylisocitrate dehydratase: LT40_06910.
3) Isocitrate => 2-Oxoglutarate. Isocitrate + NADP+ <=> Oxalosuccinate + NADPH + H+ (R01899, EC 1.1.1.42). Catalysed by isocitrate dehydrogenase: LT40_11535. Then: Oxalosuccinate <=> 2-Oxoglutarate + CO2 (R00268, EC 1.1.1.42). Catalysed by isocitrate dehydrogenase: LT40_11535. Alternatively: Isocitrate + NADP+ <=> 2-Oxoglutarate + CO2 + NADPH + H+ (R00267, EC 1.1.1.42). Catalysed by isocitrate dehydrogenase: LT40_11535.

Proline biosynthesis, glutamate => proline (module M00015, complete in this genome):
1) L-Glutamate => L-Glutamyl 5-phosphate. ATP + L-Glutamate <=> ADP + L-Glutamyl 5-phosphate (R00239, EC 2.7.2.11). Catalysed by glutamate 5-kinase: LT40_19745.
2) L-Glutamyl 5-phosphate => L-Glutamate 5-semialdehyde. L-Glutamate 5-semialdehyde + Orthophosphate + NADP+ <=> L-Glutamyl 5-phosphate + NADPH + H+ (R03313, EC 1.2.1.41). Catalysed by glutamate-5-semialdehyde dehydrogenase: LT40_19100.
3) L-Glutamate 5-semialdehyde => (S)-1-Pyrroline-5-carboxylate. L-Glutamate 5-semialdehyde <=> (S)-1-Pyrroline-5-carboxylate + H2O (R03314). Non-enzymatic.
4) (S)-1-Pyrroline-5-carboxylate => L-Proline. L-Proline + NADP+ <=> (S)-1-Pyrroline-5-carboxylate + NADPH + H+ (R01251, EC 1.5.1.2). Catalysed by pyrroline-5-carboxylate reductase: LT40_14865.

Arginine biosynthesis, ornithine => arginine (module M00844, complete in this genome):
1) Carbamoyl phosphate + L-Ornithine => L-Citrulline. Carbamoyl phosphate + L-Ornithine <=> Orthophosphate + L-Citrulline (R01398, EC 2.1.3.3). Catalysed by ornithine carbamoyltransferase: LT40_05370.
2) L-Citrulline + L-Aspartate => N-(L-Arginino)succinate. ATP + L-Citrulline + L-Aspartate <=> AMP + Diphosphate + N-(L-Arginino)succinate (R01954, EC 6.3.4.5). Catalysed by argininosuccinate synthase: LT40_05410.
3) N-(L-Arginino)succinate => L-Arginine + Fumarate. N-(L-Arginino)succinate <=> Fumarate + L-Arginine (R01086, EC 4.3.2.1). Catalysed by argininosuccinate lyase: LT40_17040.

Cysteine biosynthesis, serine => cysteine (module M00021, complete in this genome):
1) L-Serine => O-Acetyl-L-serine. L-Serine + Acetyl-CoA <=> O-Acetyl-L-serine + CoA (R00586, EC 2.3.1.30). Catalysed by serine O-acetyltransferase: LT40_03520, LT40_17400.
2) O-Acetyl-L-serine + Hydrogen sulfide => L-Cysteine. O-Acetyl-L-serine + Hydrogen sulfide <=> L-Cysteine + Acetate (R00897, EC 2.5.1.47). Catalysed by cysteine synthase: LT40_21005.

Methionine biosynthesis, aspartate => homoserine => methionine (module M00017, partly present):
1) L-Aspartate => 4-Phospho-L-aspartate. Reaction R00480 (LT40_01140), as in step 1 of module M00016.
2) 4-Phospho-L-aspartate => L-Aspartate 4-semialdehyde. Reaction R02291 (LT40_05645), as in step 2 of module M00016.
3) L-Aspartate 4-semialdehyde => L-Homoserine. Reaction R01773 (LT40_20715), as in step 3 of module M00018. Alternatively: Reaction R01775 (LT40_20715), as in step 3 of module M00018.
4) L-Homoserine => O-Succinyl-L-homoserine. Succinyl-CoA + L-Homoserine <=> CoA + O-Succinyl-L-homoserine (R01777, EC 2.3.1.46). Catalysed by homoserine O-acetyltransferase/O-succinyltransferase: metX (LT40_14875).
5) O-Succinyl-L-homoserine => L-Cystathionine. Reaction R03260. No gene is listed for this step.
6) From the product of step 3: L-Homoserine => O-Phospho-L-homoserine. Reaction R01771 (LT40_15970), as in step 4 of module M00018.
7) O-Phospho-L-homoserine => L-Cystathionine. Reaction R13363. No gene is listed for this step.
8) L-Cystathionine => L-Homocysteine. L-Cystathionine + H2O <=> L-Homocysteine + Ammonia + Pyruvate (R01286, EC 4.4.1.13). Catalysed by cysteine-S-conjugate beta-lyase: LT40_12155.
9) L-Homocysteine => L-Methionine. 5-Methyltetrahydrofolate + L-Homocysteine <=> Tetrahydrofolate + L-Methionine (R00946, EC 2.1.1.13). Catalysed by 5-methyltetrahydrofolate--homocysteine methyltransferase: LT40_10470. Alternatively: 5-Methyltetrahydropteroyltri-L-glutamate + L-Homocysteine <=> Tetrahydropteroyltri-L-glutamate + L-Methionine (R04405, EC 2.1.1.14). Catalysed by 5-methyltetrahydropteroyltriglutamate--homocysteine methyltransferase: LT40_01185.

Tyrosine biosynthesis, chorismate => HPP => tyrosine (module M00025, partly present):
1) Chorismate => Prephenate. Reaction R01715 (LT40_06205), as in step 1 of module M00024.
2) Prephenate => 3-(4-Hydroxyphenyl)pyruvate. Prephenate + NAD+ <=> 3-(4-Hydroxyphenyl)pyruvate + CO2 + NADH + H+ (R01728, EC 1.3.1.12). Catalysed by cyclohexadieny/prephenate dehydrogenase / 3-phosphoshikimate 1-carboxyvinyltransferase: LT40_06215.
3) 3-(4-Hydroxyphenyl)pyruvate => L-Tyrosine. L-Tyrosine + 2-Oxoglutarate <=> 3-(4-Hydroxyphenyl)pyruvate + L-Glutamate (R00734, EC 2.6.1.57, 2.6.1.9). Catalysed by histidinol-phosphate aminotransferase: LT40_03905, LT40_06210; aromatic-amino-acid transaminase: LT40_05315.

Isoleucine biosynthesis, pyruvate => 2-oxobutanoate (module M00535, partly present):
1) Pyruvate => (R)-2-Methylmalate. Reaction R07399. No gene is listed for this step.
2) (R)-2-Methylmalate => 2-Methylmaleate. (R)-2-Methylmalate <=> 2-Methylmaleate + H2O (R03896, EC 4.2.1.35). Catalysed by 3-isopropylmalate/(R)-2-methylmalate dehydratase large subunit: LT40_05625; 3-isopropylmalate/(R)-2-methylmalate dehydratase small subunit: LT40_05630.
3) 2-Methylmaleate => D-erythro-3-Methylmalate. 2-Methylmaleate + H2O <=> D-erythro-3-Methylmalate (R03898, EC 4.2.1.35). Catalysed by 3-isopropylmalate/(R)-2-methylmalate dehydratase large subunit: LT40_05625; 3-isopropylmalate/(R)-2-methylmalate dehydratase small subunit: LT40_05630.
4) D-erythro-3-Methylmalate => 2-Oxobutanoate. 2-Oxobutanoate + CO2 + NADH + H+ <=> D-erythro-3-Methylmalate + NAD+ (R00994, EC 1.1.1.85). Catalysed by 3-isopropylmalate dehydrogenase: LT40_05640.

Further reactions:
* N-Acetyl-L-citrulline => L-Citrulline. N-Acetyl-L-citrulline + H2O <=> Acetate + L-Citrulline (R09107, EC 3.5.1.16). Catalysed by acetylornithine deacetylase: LT40_03505, LT40_10640, LT40_17435.
* L-Threonine => 2-Oxobutanoate. L-Threonine <=> 2-Oxobutanoate + Ammonia (R00996, EC 4.3.1.19). Catalysed by threonine dehydratase: LT40_15535.
* L-Methionine => S-Adenosyl-L-methionine. Orthophosphate + Diphosphate + S-Adenosyl-L-methionine <=> ATP + L-Methionine + H2O (R00177, EC 2.5.1.6). Catalysed by S-adenosylmethionine synthetase: LT40_17605.
* D-Fructose 1,6-bisphosphate <=> D-Glyceraldehyde 3-phosphate. D-Fructose 1,6-bisphosphate <=> Glycerone phosphate + D-Glyceraldehyde 3-phosphate (R01068, EC 4.1.2.13). Catalysed by fructose-bisphosphate aldolase, class II: LT40_17645.
* L-Arogenate => L-Phenylalanine. L-Arogenate <=> L-Phenylalanine + H2O + CO2 (R00691, EC 4.2.1.51). Catalysed by chorismate mutase / prephenate dehydratase: LT40_06205.
* D-Ribose 5-phosphate => 5-Phospho-alpha-D-ribose 1-diphosphate. ATP + D-Ribose 5-phosphate <=> AMP + 5-Phospho-alpha-D-ribose 1-diphosphate (R01049, EC 2.7.6.1). Catalysed by ribose-phosphate pyrophosphokinase: LT40_20130.
* 3-Methyl-2-oxobutanoic acid => alpha-Isopropylmalate. alpha-Isopropylmalate + CoA <=> Acetyl-CoA + 3-Methyl-2-oxobutanoic acid + H2O (R01213, EC 2.3.3.13). Catalysed by 2-isopropylmalate synthase: LT40_03620.
* alpha-Isopropylmalate => (2R,3S)-3-Isopropylmalate. (2R,3S)-3-Isopropylmalate <=> alpha-Isopropylmalate (R10170, EC 4.2.1.33). Catalysed by 3-isopropylmalate/(R)-2-methylmalate dehydratase large subunit: LT40_05625; 3-isopropylmalate/(R)-2-methylmalate dehydratase small subunit: LT40_05630.
* (2R,3S)-3-Isopropylmalate => 4-Methyl-2-oxopentanoate. (2R,3S)-3-Isopropylmalate + NAD+ <=> 4-Methyl-2-oxopentanoate + CO2 + NADH + H+ (R10052, EC 1.1.1.85). Catalysed by 3-isopropylmalate dehydrogenase: LT40_05640.
* L-Aspartate => L-Asparagine. ATP + L-Aspartate + L-Glutamine + H2O <=> AMP + Diphosphate + L-Asparagine + L-Glutamate (R00578, EC 6.3.5.4). Catalysed by asparagine synthase (glutamine-hydrolysing): LT40_05270.
* L-Glutamate => L-Glutamine. ATP + L-Glutamate + Ammonia <=> ADP + Orthophosphate + L-Glutamine (R00253, EC 6.3.1.2). Catalysed by glutamine synthetase: LT40_02285, glnA (LT40_14705), LT40_17305, LT40_17310.
* L-Glutamine => L-Glutamate. 2 L-Glutamate + NADP+ <=> L-Glutamine + 2-Oxoglutarate + NADPH + H+ (R00114, EC 1.4.1.13). Catalysed by glutamate synthase (NADPH) large chain: gltB (LT40_14450); glutamate synthase (NADPH) small chain: LT40_14445.
* L-Threonine <=> Glycine. L-Threonine <=> Glycine + Acetaldehyde (R00751, EC 4.1.2.48). Catalysed by threonine aldolase: LT40_01130, LT40_14440.
* Glycine <=> L-Serine. 5,10-Methylenetetrahydrofolate + Glycine + H2O <=> Tetrahydrofolate + L-Serine (R00945, EC 2.1.2.1). Catalysed by glycine hydroxymethyltransferase: glyA (LT40_14430), glyA (LT40_19665).
* L-Serine => Pyruvate. L-Serine <=> Pyruvate + Ammonia (R00220, EC 4.3.1.17, 4.3.1.19). Catalysed by L-serine dehydratase: LT40_13530; threonine dehydratase: LT40_15535.
* 2-Oxoglutarate <=> L-Glutamate. L-Alanine + 2-Oxoglutarate <=> Pyruvate + L-Glutamate (R00258, EC 2.6.1.2). Catalysed by alanine-synthesizing transaminase: LT40_05075.
* (S)-1-Pyrroline-5-carboxylate => L-Proline. L-Proline + NAD+ <=> (S)-1-Pyrroline-5-carboxylate + NADH + H+ (R01248, EC 1.5.1.2). Catalysed by pyrroline-5-carboxylate reductase: LT40_14865.
* O-Phospho-L-serine => L-Cysteine. O-Phospho-L-serine + Hydrogen sulfide <=> L-Cysteine + Orthophosphate (R07274, EC 2.5.1.47). Catalysed by cysteine synthase: LT40_21005.
* O-Acetyl-L-serine => S-Sulfo-L-cysteine. O-Acetyl-L-serine + Thiosulfate <=> S-Sulfo-L-cysteine + Acetate (R03132, EC 2.5.1.144). Catalysed by S-sulfo-L-cysteine synthase (O-acetyl-L-serine-dependent): LT40_06660.
* L-Histidinol => L-Histidine. L-Histidinol + 2 NAD+ + H2O <=> L-Histidine + 2 NADH + 2 H+ (R01158, EC 1.1.1.23). Catalysed by histidinol dehydrogenase: LT40_03900.
* L-Leucine <=> 4-Methyl-2-oxopentanoate. L-Leucine + 2-Oxoglutarate <=> 4-Methyl-2-oxopentanoate + L-Glutamate (R01090, EC 2.6.1.42). Catalysed by branched-chain amino acid aminotransferase: LT40_09770.

Modules complete in this genome:
* Valine/isoleucine biosynthesis, pyruvate => valine / 2-oxobutanoate => isoleucine (M00019)
* Serine biosynthesis, glycerate-3P => serine (M00020)
* Cysteine biosynthesis, serine => cysteine (M00021)
* Shikimate pathway, phosphoenolpyruvate + erythrose-4P => chorismate (M00022)
* Tryptophan biosynthesis, chorismate => tryptophan (M00023)
* Phenylalanine biosynthesis, chorismate => phenylpyruvate => phenylalanine (M00024)
* Histidine biosynthesis, PRPP => histidine (M00026)
* Ornithine biosynthesis, glutamate => ornithine (M00028)
* Tyrosine biosynthesis, chorismate => arogenate => tyrosine (M00040)
* Citrate cycle, first carbon oxidation, oxaloacetate => 2-oxoglutarate (M00010)
* Glycolysis, core module involving three-carbon compounds (M00002)
* PRPP biosynthesis, ribose-5P => PRPP (M00005)
* Pentose phosphate pathway, non-oxidative phase, fructose-6P => ribose-5P (M00007)
* Proline biosynthesis, glutamate => proline (M00015)
* Lysine biosynthesis, succinyl-DAP pathway, aspartate => lysine (M00016)
* Threonine biosynthesis, aspartate => homoserine => threonine (M00018)
* Isoleucine biosynthesis, threonine => 2-oxobutanoate => isoleucine (M00570)
* Leucine biosynthesis, 2-oxoisovalerate => 2-oxoisocaproate (M00432)
* Arginine biosynthesis, ornithine => arginine (M00844)
